One subsystem of 2702.471 (emmamglass/bacterialvaginosis_interactions), a genome-scale metabolic model of Gardnerella vaginalis: 3 reactions and 4 genes.
The model file names no subsystems; reactions are grouped by the subsystem or pathway that their identifiers have in BiGG, VMH, KEGG or MetaCyc, so a group may be only a fragment of its pathway.
Gene identifiers with a prefix, such as nsl:BOX37_19980, appear to be sequence matches in KEGG and can belong to other species.

1. 3-Fumarylpyruvate Fumarylhydrolase, EC 3.7.1.-, 3.7.1.20, 3.7.1.5
   3-Fumarylpyruvate + H2O → Fumarate + Pyruvate + H+  (cytosol)
   Genes: nsl:BOX37_19980

2. 3-(4-Hydroxyphenyl)pyruvate keto-enol-isomerase, EC 5.3.2.1
   p-hydroxyphenylpyruvate → 4-Hydroxy-enol-phenylpyruvate  (cytosol)
   Genes: pmf:P9303_17651

3. 3,4-Dihydroxyphenylglycolaldehyde Reductase, EC 1.1.1.1
   3,4-Dihydroxymandelaldehyde + NADH + H+ ⇌ 3,4-Dihydroxyphenylethyleneglycol + NAD  (cytosol)
   Genes: gvh:HMPREF9231_0240 or gvg:HMPREF0421_20841

Genes: nsl:BOX37_19980, pmf:P9303_17651, gvh:HMPREF9231_0240, gvg:HMPREF0421_20841

Subsystem: Tyrosine metabolism